GCA_006742065.1 (dienerlab/2026_strain_course): gondoate biosynthesis (anaerobic)
Organism: an organism or community that the file does not name
75 reactions and 6 genes.

reaction | equation | compartment | EC | gene rule | PMID
rxn05324_c0: Dodecanoyl-[acyl-carrier protein]:malonyl-CoA C-acyltransferase(decarboxylating, oxoacyl- and enoyl-reducing) | H+ + NADH + (2E)-Dodecenoyl-[acp] -> NAD + Dodecanoyl-ACP | cytosol | 1.3.1.9 | AP019716_1_2532 or AP019716_1_594 | -
rxn05345_c0: dodecanoyl-[acyl-carrier-protein]:malonyl-[acyl-carrier-protein] C-acyltransferase (decarboxylating) | H+ + Dodecanoyl-ACP + Malonyl-acyl-carrierprotein- -> CO2 + 3-oxotetradecanoyl-acp + ACP | cytosol | 2.3.1.179, 2.3.1.41 | AP019716_1_2529 or AP019716_1_2530 or AP019716_1_2534 or AP019716_1_594 | -
rxn05342_c0: (3R)-3-Hydroxytetradecanoyl-[acyl-carrier-protein]:NADP+ oxidoreductase | NADP + HMA <-> H+ + NADPH + 3-oxotetradecanoyl-acp | cytosol | 1.1.1.100 | AP019716_1_2530 or AP019716_1_594 | -
rxn05329_c0: (3R)-3-Hydroxybutanoyl-[acyl-carrier-protein] hydro-lyase | (R)-3-Hydroxybutanoyl-[acyl-carrier protein] -> H2O + But-2-enoyl-[acyl-carrier protein] | cytosol | 4.2.1.59 | AP019716_1_2527 | -
rxn05322_c0: Butyryl-[acyl-carrier protein]:malonyl-CoA C-acyltransferase(decarboxylating, oxoacyl- and enoyl-reducing) | H+ + NADH + But-2-enoyl-[acyl-carrier protein] -> NAD + Butyryl-ACP | cytosol | 1.3.1.9 | AP019716_1_2532 or AP019716_1_594 | -
rxn05346_c0: butyryl-[acyl-carrier protein]:malonyl-[acyl-carrier-protein] C-acyltransferase (decarboxylating) | H+ + Butyryl-ACP + Malonyl-acyl-carrierprotein- -> CO2 + 3-Oxohexanoyl-[acp] + ACP | cytosol | 2.3.1.179, 2.3.1.41 | AP019716_1_2529 or AP019716_1_2530 or AP019716_1_2534 or AP019716_1_594 | -
rxn05337_c0: (3R)-3-Hydroxyhexanoyl-[acyl-carrier-protein]:NADP+ oxidoreductase | NADP + D-3-Hydroxyhexanoyl-[acp] <-> H+ + NADPH + 3-Oxohexanoyl-[acp] | cytosol | 1.1.1.100 | AP019716_1_2530 or AP019716_1_594 | -
rxn07981_c0: 3-hydroxyacyl-[acyl-carrier-protein] dehydratase (n-C4:0) | (R)-3-Hydroxyacyl-[acyl-carrier protein] <-> H2O + But-2-enoyl-[acyl-carrier protein] | cytosol | 4.2.1.59 | AP019716_1_2527 | -
rxn05330_c0: (3R)-3-Hydroxybutanoyl-[acyl-carrier-protein] hydro-lyase | D-3-Hydroxyhexanoyl-[acp] <-> H2O + (2E)-Hexenoyl-[acp] | cytosol | 4.2.1.59 | AP019716_1_2527 or AP019716_1_2530 or AP019716_1_594 | -
rxn05326_c0: Hexanoyl-[acyl-carrier protein]:malonyl-CoA C-acyltransferase(decarboxylating, oxoacyl- and enoyl-reducing) | H+ + NADH + (2E)-Hexenoyl-[acp] -> NAD + Hexanoyl-ACP | cytosol | 1.3.1.9 | AP019716_1_2532 or AP019716_1_594 | -
rxn05350_c0: hexanoyl-[acyl-carrier protein]:malonyl-[acyl-carrier-protein] C-acyltransferase (decarboxylating) | H+ + Hexanoyl-ACP + Malonyl-acyl-carrierprotein- -> CO2 + 3-oxooctanoyl-acp + ACP | cytosol | 2.3.1.179, 2.3.1.41 | AP019716_1_2529 or AP019716_1_2530 or AP019716_1_2534 or AP019716_1_594 | -
rxn05341_c0: (3R)-3-Hydroxyoctanoyl-[acyl-carrier-protein]:NADP+ oxidoreductase | NADP + (R)-3-Hydroxyoctanoyl-[acyl-carrier protein] <-> H+ + NADPH + 3-oxooctanoyl-acp | cytosol | 1.1.1.100 | AP019716_1_2530 or AP019716_1_594 | -
rxn05332_c0: (3R)-3-Hydroxypalmitoyl-[acyl-carrier-protein] hydro-lyase | R-3-hydroxypalmitoyl-acyl-carrierprotein- <-> H2O + (2E)-Hexadecenoyl-[acp] | cytosol | 4.2.1.59 | AP019716_1_2527 or AP019716_1_2530 or AP019716_1_594 | -
rxn05328_c0: Hexadecanoyl-[acyl-carrier protein]:malonyl-CoA C-acyltransferase(decarboxylating, oxoacyl- and enoyl-reducing) | H+ + NADH + (2E)-Hexadecenoyl-[acp] -> NAD + hexadecanoyl-acp | cytosol | 1.3.1.9 | AP019716_1_2532 or AP019716_1_594 | -
rxn08392_c0: trans hexadecenoyl-[acp] reductase | H+ + NADH + (2E)-Hexadecenoyl-[acp] -> NAD + Palmitoyl-ACP | cytosol | 1.3.1.9 | AP019716_1_2532 | -
rxn08001_c0: 3-oxoacyl-[acyl-carrier-protein] synthase (n-C18:0) | H+ + Malonyl-acyl-carrierprotein- + Palmitoyl-ACP -> CO2 + ACP + 3-Oxooctadecanoyl-[acyl-carrier protein] | cytosol | 2.3.1.179, 2.3.1.41 | AP019716_1_2529 | -
rxn07992_c0: 3-oxoacyl-[acyl-carrier-protein] reductase (n-C18:0) | H+ + NADPH + 3-Oxooctadecanoyl-[acyl-carrier protein] <-> NADP + R-3-Hydroxyoctadecanoyl-acyl-carrierprotein- | cytosol | 1.1.1.100 | AP019716_1_2530 | -
rxn07979_c0: 3-hydroxyacyl-[acyl-carrier-protein] dehydratase (n-C18:0) | R-3-Hydroxyoctadecanoyl-acyl-carrierprotein- -> H2O + trans-octadec-2-enoyl-[acyl-carrier protein] | cytosol | 4.2.1.59 | AP019716_1_2527 | -
rxn05334_c0: (3R)-3-Hydroxybutanoyl-[acyl-carrier-protein] hydro-lyase | (R)-3-Hydroxyoctanoyl-[acyl-carrier protein] -> H2O + (2E)-Octenoyl-[acp] | cytosol | 4.2.1.59 | AP019716_1_2527 or AP019716_1_2530 or AP019716_1_594 | -
rxn05325_c0: Octanoyl-[acyl-carrier protein]:malonyl-CoA C-acyltransferase(decarboxylating, oxoacyl- and enoyl-reducing) | H+ + NADH + (2E)-Octenoyl-[acp] -> NAD + Octanoyl-ACP | cytosol | 1.3.1.9 | AP019716_1_2532 or AP019716_1_594 | -
rxn05343_c0: Octanoyl-[acyl-carrier protein]:malonyl-[acyl-carrier-protein] C-acyltransferase (decarboxylating) | H+ + Octanoyl-ACP + Malonyl-acyl-carrierprotein- -> CO2 + 3-oxodecanoyl-acp + ACP | cytosol | 2.3.1.179, 2.3.1.41 | AP019716_1_2529 or AP019716_1_2530 or AP019716_1_2534 or AP019716_1_594 | -
rxn05338_c0: (3R)-3-Hydroxydecanoyl-[acyl-carrier-protein]:NADP+ oxidoreductase | H+ + NADPH + 3-oxodecanoyl-acp -> NADP + (R)-3-Hydroxydecanoyl-[acyl-carrier protein] | cytosol | 1.1.1.100 | AP019716_1_2530 or AP019716_1_594 | -
rxn05333_c0: (3R)-3-Hydroxybutanoyl-[acyl-carrier-protein] hydro-lyase | (R)-3-Hydroxydecanoyl-[acyl-carrier protein] <-> H2O + (2E)-Decenoyl-[acp] | cytosol | 4.2.1.59 | AP019716_1_2527 or AP019716_1_2530 or AP019716_1_594 | -
rxn05327_c0: Decanoyl-[acyl-carrier protein]:malonyl-CoA C-acyltransferase(decarboxylating, oxoacyl- and enoyl-reducing) | H+ + NADH + (2E)-Decenoyl-[acp] -> NAD + Decanoyl-ACP | cytosol | 1.3.1.9 | AP019716_1_2532 or AP019716_1_594 | -
rxn05348_c0: Decanoyl-[acyl-carrier protein]:malonyl-[acyl-carrier-protein] C-acyltransferase (decarboxylating) | H+ + Decanoyl-ACP + Malonyl-acyl-carrierprotein- -> CO2 + 3-oxododecanoyl-acp + ACP | cytosol | 2.3.1.179, 2.3.1.41 | AP019716_1_2529 or AP019716_1_2530 or AP019716_1_2534 or AP019716_1_594 | -
rxn05340_c0: (3R)-3-Hydroxydodecanoyl-[acyl-carrier-protein]:NADP+ oxidoreductase | NADP + D-3-Hydroxydodecanoyl-[acp] <-> H+ + NADPH + 3-oxododecanoyl-acp | cytosol | 1.1.1.100 | AP019716_1_2530 or AP019716_1_594 | -
rxn05335_c0: (3R)-3-Hydroxypalmitoyl-[acyl-carrier-protein] hydro-lyase | HMA <-> H2O + (2E)-Tetradecenoyl-[acp] | cytosol | 4.2.1.59 | AP019716_1_2527 or AP019716_1_2530 or AP019716_1_594 | -
rxn05323_c0: Tetradecanoyl-[acyl-carrier protein]:malonyl-CoA C-acyltransferase(decarboxylating, oxoacyl- and enoyl-reducing) | H+ + NADH + (2E)-Tetradecenoyl-[acp] -> NAD + Myristoyl-ACP | cytosol | 1.3.1.9 | AP019716_1_2532 or AP019716_1_594 | -
rxn05344_c0: Tetradecanoyl-[acyl-carrier protein]:malonyl-[acyl-carrier-protein] C-acyltransferase (decarboxylating) | H+ + Myristoyl-ACP + Malonyl-acyl-carrierprotein- -> CO2 + 3-oxohexadecanoyl-acp + ACP | cytosol | 2.3.1.179, 2.3.1.41 | AP019716_1_2529 or AP019716_1_2530 or AP019716_1_2534 or AP019716_1_594 | -
rxn05336_c0: (3R)-3-Hydroxypalmitoyl-[acyl-carrier-protein]:NADP+ oxidoreductase | NADP + R-3-hydroxypalmitoyl-acyl-carrierprotein- <-> H+ + NADPH + 3-oxohexadecanoyl-acp | cytosol | 1.1.1.100 | AP019716_1_2530 or AP019716_1_594 | -
rxn05339_c0: (3R)-3-Hydroxybutanoyl-[acyl-carrier protein]:NADP+ oxidoreductase | NADP + (R)-3-Hydroxybutanoyl-[acyl-carrier protein] <-> H+ + NADPH + Acetoacetyl-ACP | cytosol | 1.1.1.100 | AP019716_1_2530 or AP019716_1_594 | -
rxn05347_c0: Acyl-[acyl-carrier-protein]:malonyl-[acyl-carrier-protein] C-acyltransferase (decarboxylating) | H+ + Malonyl-acyl-carrierprotein- + Acetyl-ACP -> CO2 + Acetoacetyl-ACP + ACP | cytosol | 2.3.1.179, 2.3.1.41 | AP019716_1_2529 or AP019716_1_2530 or AP019716_1_2534 or AP019716_1_594 | -
rxn05360_c0: 4-methyl-3-oxo-hexanoyl-ACP:NADP+ oxidoreductase | H+ + NADPH + 4-methyl-3-oxo-hexanoyl-ACP <-> NADP + 4-methyl-3-hydroxy-hexanoyl-ACP | cytosol | 1.1.1.100 | AP019716_1_2530 | -
rxn05364_c0: 6-methyl-3-oxo-octanoyl-ACP:NADP+ oxidoreductase | H+ + NADPH + 6-methyl-3-oxo-octanoyl-ACP <-> NADP + 6-methyl-3-hydroxy-octanoyl-ACP | cytosol | 1.1.1.100 | AP019716_1_2530 | -
rxn05368_c0: 8-methyl-3-oxo-decanoyl-ACP:NADP+ oxidoreductase | H+ + NADPH + 8-methyl-3-oxo-decanoyl-ACP <-> NADP + 8-methyl-3-hydroxy-decanoyl-ACP | cytosol | 1.1.1.100 | AP019716_1_2530 | -
rxn05372_c0: 10-methyl-3-oxo-dodecanoyl-ACP:NADP+ oxidoreductase | H+ + NADPH + 10-methyl-3-oxo-dodecanoyl-ACP <-> NADP + 10-methyl-3-hydroxy-dodecanoyl-ACP | cytosol | 1.1.1.100 | AP019716_1_2530 | -
rxn05376_c0: 12-methyl-3-oxo-tetra-decanoyl-ACP:NADP+ oxidoreductase | H+ + NADPH + 12-methyl-3-oxo-tetra-decanoyl-ACP <-> NADP + 12-methyl-3-hydroxy-tetra-decanoyl-ACP | cytosol | 1.1.1.100 | AP019716_1_2530 | -
rxn05380_c0: 14-methyl-3-oxo-hexa-decanoyl-ACP:NADP+ oxidoreductase | H+ + NADPH + 14-methyl-3-oxo-hexa-decanoyl-ACP <-> NADP + 14-methyl-3-hydroxy-hexa-decanoyl-ACP | cytosol | 1.1.1.100 | AP019716_1_2530 | -
rxn05385_c0: 5-methyl-3-oxo-hexanoyl-ACP:NADP+ oxidoreductase | H+ + NADPH + 5-methyl-3-oxo-hexanoyl-ACP <-> NADP + 5-methyl-3-hydroxy-hexanoyl-ACP | cytosol | 1.1.1.100 | AP019716_1_2530 | -
rxn05389_c0: 7-methyl-3-oxo-octanoyl-ACP:NADP+ oxidoreductase | H+ + NADPH + 7-methyl-3-oxo-octanoyl-ACP <-> NADP + 7-methyl-3-hydroxy-octanoyl-ACP | cytosol | 1.1.1.100 | AP019716_1_2530 | -
rxn05393_c0: 9-methyl-3-oxo-decanoyl-ACP:NADP+ oxidoreductase | H+ + NADPH + 9-methyl-3-oxo-decanoyl-ACP <-> NADP + 9-methyl-3-hydroxy-decanoyl-ACP | cytosol | 1.1.1.100 | AP019716_1_2530 | -
rxn05397_c0: 11-methyl-3-oxo-dodecanoyl-ACP:NADP+ oxidoreductase | H+ + NADPH + 11-methyl-3-oxo-dodecanoyl-ACP <-> NADP + 11-methyl-3-hydroxy-dodecanoyl-ACP | cytosol | 1.1.1.100 | AP019716_1_2530 | -
rxn05401_c0: 13-methyl-3-oxo-tetra-decanoyl-ACP:NADP+ oxidoreductase | H+ + NADPH + 13-methyl-3-oxo-tetra-decanoyl-ACP <-> NADP + 13-methyl-3-hydroxy-tetra-decanoyl-ACP | cytosol | 1.1.1.100 | AP019716_1_2530 | -
rxn05405_c0: 15-methyl-3-oxo-hexa-decanoyl-ACP:NADP+ oxidoreductase | H+ + NADPH + 15-methyl-3-oxo-hexa-decanoyl-ACP <-> NADP + 15-methyl-3-hydroxy-hexa-decanoyl-ACP | cytosol | 1.1.1.100 | AP019716_1_2530 | -
rxn05410_c0: 4-methyl-3-oxo-pentanoyl-ACP:NADP+ oxidoreductase | H+ + NADPH + 4-methyl-3-oxo-pentanoyl-ACP <-> NADP + 4-methyl-3-hydroxy-pentanoyl-ACP | cytosol | 1.1.1.100 | AP019716_1_2530 | -
rxn05414_c0: 6-methyl-3-oxo-heptanoyl-ACP:NADP+ oxidoreductase | H+ + NADPH + 6-methyl-3-oxo-heptanoyl-ACP <-> NADP + 6-methyl-3-hydroxy-heptanoyl-ACP | cytosol | 1.1.1.100 | AP019716_1_2530 | -
rxn05418_c0: 8-methyl-3-oxo-nonanoyl-ACP:NADP+ oxidoreductase | H+ + NADPH + 8-methyl-3-oxo-nonanoyl-ACP <-> NADP + 8-methyl-3-hydroxy-nonanoyl-ACP | cytosol | 1.1.1.100 | AP019716_1_2530 | -
rxn05422_c0: 10-methyl-3-oxo-undecanoyl-ACP:NADP+ oxidoreductase | H+ + NADPH + 10-methyl-3-oxo-undecanoyl-ACP <-> NADP + 10-methyl-3-hydroxy-undecanoyl-ACP | cytosol | 1.1.1.100 | AP019716_1_2530 | -
rxn05426_c0: 12-methyl-3-oxo-tridecanoyl-ACP:NADP+ oxidoreductase | H+ + NADPH + 12-methyl-3-oxo-tridecanoyl-ACP <-> NADP + 12-methyl-3-hydroxy-tridecanoyl-ACP | cytosol | 1.1.1.100 | AP019716_1_2530 | -
rxn05430_c0: 14-methyl-3-oxo-pentadecanoyl-ACP:NADP+ oxidoreductase | H+ + NADPH + 14-methyl-3-oxo-pentadecanoyl-ACP <-> NADP + 14-methyl-3-hydroxy-pentadecanoyl-ACP | cytosol | 1.1.1.100 | AP019716_1_2530 | -
rxn05461_c0: 3-Hydroxyoctodecanoyl-ACP:NADP+ oxidoreductase | H+ + NADPH + 3-Oxooctodecanoyl-ACP <-> NADP + 3-Hydroxyoctodecanoyl-ACP | cytosol | 1.1.1.100 | AP019716_1_2530 | -
rxn05994_c0: acyl-[acyl-carrier-protein]:NAD+ oxidoreductase | H+ + NADH + trans-2,3-Dehydroacyl-[acyl-carrier protein] -> NAD + Acyl-[acyl-carrier protein] | cytosol | 1.3.1.9 | AP019716_1_2532 | -
rxn06698_c0: (3R)-3-Hydroxypalmitoyl-[acyl-carrier protein] hydro-lyase | R-3-hydroxypalmitoyl-acyl-carrierprotein- <-> H2O + 2-Hexadecenoyl-[acyl-carrier protein] | cytosol | 4.2.1.59 | AP019716_1_2527 | -
rxn07579_c0: rxn07579 | H+ + NADH + (2E)-Octadecenoyl-[acp] -> NAD + Stearoyl-[acyl-carrier protein] | cytosol | 1.3.1.9 | AP019716_1_2532 | -
rxn07997_c0: 3-oxoacyl-[acyl-carrier-protein] synthase (n-C12:1) | H+ + Malonyl-acyl-carrierprotein- + cis-dec-3-enoyl-[acyl-carrier protein] -> CO2 + ACP + 3-oxo-cis-dodec-5-enoyl-[acyl-carrier protein] | cytosol | 2.3.1.179, 2.3.1.41 | AP019716_1_2529 | -
rxn07987_c0: 3-oxoacyl-[acyl-carrier-protein] reductase (n-C12:1) | H+ + NADPH + 3-oxo-cis-dodec-5-enoyl-[acyl-carrier protein] <-> NADP + (R)-3-hydroxy-cis-dodec-5-enoyl-[acyl-carrier protein] | cytosol | 1.1.1.100 | AP019716_1_2530 | -
rxn07976_c0: 3-hydroxyacyl-[acyl-carrier-protein] dehydratase (n-C12:1) | (R)-3-hydroxy-cis-dodec-5-enoyl-[acyl-carrier protein] -> H2O + trans-3-cis-5-dodecenoyl-[acyl-carrier protein] | cytosol | 4.2.1.59 | AP019716_1_2527 | -
rxn08386_c0: enoyl-[acyl-carrier-protein] reductase (NADH) (n-C12:1) | H+ + NADH + trans-3-cis-5-dodecenoyl-[acyl-carrier protein] <-> NAD + cis-dodec-5-enoyl-[acyl-carrier protein] | cytosol | 1.3.1.9 | AP019716_1_2532 | -
rxn07998_c0: 3-oxoacyl-[acyl-carrier-protein] synthase (n-C14:1) | H+ + Malonyl-acyl-carrierprotein- + cis-dodec-5-enoyl-[acyl-carrier protein] -> CO2 + ACP + 3-oxo-cis-myristol-7-eoyl-[acyl-carrier protein] | cytosol | 2.3.1.179, 2.3.1.41 | AP019716_1_2529 | -
rxn07989_c0: 3-oxoacyl-[acyl-carrier-protein] reductase (n-C14:1) | H+ + NADPH + 3-oxo-cis-myristol-7-eoyl-[acyl-carrier protein] <-> NADP + (R)-3-hydroxy-cis-myristol-7-eoyl-[acyl-carrier protein] | cytosol | 1.1.1.100 | AP019716_1_2530 | -
rxn07977_c0: 3-hydroxyacyl-[acyl-carrier-protein] dehydratase (n-C14:1) | (R)-3-hydroxy-cis-myristol-7-eoyl-[acyl-carrier protein] -> H2O + trans-3-cis-7-myristoleoyl-[acyl-carrier protein] | cytosol | 4.2.1.59 | AP019716_1_2527 | -
rxn08390_c0: enoyl-[acyl-carrier-protein] reductase (NADH) (n-C14:1) | H+ + NADH + trans-3-cis-7-myristoleoyl-[acyl-carrier protein] <-> NAD + Tetradecenoyl-ACP | cytosol | 1.3.1.9 | AP019716_1_2532 | -
rxn08000_c0: 3-oxoacyl-[acyl-carrier-protein] synthase (n-C16:1) | H+ + Malonyl-acyl-carrierprotein- + Tetradecenoyl-ACP -> CO2 + ACP + 3-oxo-cis-palm-9-eoyl-[acyl-carrier protein] | cytosol | 2.3.1.179, 2.3.1.41 | AP019716_1_2529 | -
rxn07991_c0: 3-oxoacyl-[acyl-carrier-protein] reductase (n-C16:1) | H+ + NADPH + 3-oxo-cis-palm-9-eoyl-[acyl-carrier protein] <-> NADP + (R)-3-hydroxy-cis-palm-9-eoyl-[acyl-carrier protein] | cytosol | 1.1.1.100 | AP019716_1_2530 | -
rxn07978_c0: 3-hydroxyacyl-[acyl-carrier-protein] dehydratase (n-C16:1) | (R)-3-hydroxy-cis-palm-9-eoyl-[acyl-carrier protein] -> H2O + trans-3-cis-9-palmitoleoyl-[acyl-carrier protein] | cytosol | 4.2.1.59 | AP019716_1_2527 | -
rxn08394_c0: enoyl-[acyl-carrier-protein] reductase (NADH) (n-C16:1) | H+ + NADH + trans-3-cis-9-palmitoleoyl-[acyl-carrier protein] <-> NAD + Hexadecenoyl-ACP | cytosol | 1.3.1.9 | AP019716_1_2532 | -
rxn08002_c0: 3-oxoacyl-[acyl-carrier-protein] synthase (n-C18:1) | H+ + Malonyl-acyl-carrierprotein- + Hexadecenoyl-ACP -> CO2 + ACP + 3-oxo-cis-vacc-11-enoyl-[acyl-carrier protein] | cytosol | 2.3.1.179, 2.3.1.41 | AP019716_1_2529 | -
rxn07993_c0: 3-oxoacyl-[acyl-carrier-protein] reductase (n-C18:1) | H+ + NADPH + 3-oxo-cis-vacc-11-enoyl-[acyl-carrier protein] <-> NADP + (R)-3-hydroxy-cis-vacc-11-enoyl-[acyl-carrier protein] | cytosol | 1.1.1.100 | AP019716_1_2530 | -
rxn07980_c0: 3-hydroxyacyl-[acyl-carrier-protein] dehydratase (n-C18:1) | (R)-3-hydroxy-cis-vacc-11-enoyl-[acyl-carrier protein] -> H2O + trans-3-cis-11-vacceoyl-[acyl-carrier protein] | cytosol | 4.2.1.59 | AP019716_1_2527 | -
rxn08398_c0: enoyl-[acyl-carrier-protein] reductase (NADH) (n-C18:1) | H+ + NADH + trans-3-cis-11-vacceoyl-[acyl-carrier protein] <-> NAD + Octadecenoyl-ACP | cytosol | 1.3.1.9 | AP019716_1_2532 | -
rxn13667_c0: b-ketoacyl synthetase (Iso-C14:0) | 12 H+ + 8 NADPH + 4 Malonyl-acyl-carrierprotein- + Iso-C6:0 ACP -> 4 H2O + 4 CO2 + 8 NADP + 4 ACP + Iso-C14:0 ACP | cytosol | 2.3.1.179, 2.3.1.41 | AP019716_1_2529 | -
rxn13668_c0: b-ketoacyl synthetase (Iso-C15:0) | 12 H+ + 8 NADPH + 4 Malonyl-acyl-carrierprotein- + Iso-C7:0 ACP -> 4 H2O + 4 CO2 + 8 NADP + 4 ACP + iso-C15:0 ACP | cytosol | 2.3.1.179, 2.3.1.41 | AP019716_1_2529 | -
rxn13669_c0: b-ketoacyl synthetase (C15:0) | 15 H+ + 10 NADPH + 5 Malonyl-acyl-carrierprotein- + Fatty Acid (n-C5:0 ACP) -> 5 H2O + 5 CO2 + 10 NADP + 5 ACP + pentadecanoyl-ACP (n-C15:0ACP) | cytosol | 2.3.1.179, 2.3.1.41 | AP019716_1_2529 | -
rxn13671_c0: b-ketoacyl synthetase (Iso-C16:0) | 15 H+ + 10 NADPH + 5 Malonyl-acyl-carrierprotein- + Iso-C6:0 ACP -> 5 H2O + 5 CO2 + 10 NADP + 5 ACP + Iso-C16:0 ACP | cytosol | 2.3.1.179, 2.3.1.41 | AP019716_1_2529 | -
rxn13673_c0: b-ketoacyl synthetase (C17:0) | 18 H+ + 12 NADPH + 6 Malonyl-acyl-carrierprotein- + Fatty Acid (n-C5:0 ACP) -> 6 H2O + 6 CO2 + 12 NADP + 6 ACP + heptadecanoyl-ACP (n-C17:0ACP) | cytosol | 2.3.1.179, 2.3.1.41 | AP019716_1_2529 | -

Genes: AP019716_1_2532, AP019716_1_594, AP019716_1_2527, AP019716_1_2530, AP019716_1_2529, AP019716_1_2534